One subsystem of BH (cumbof/muODE), a genome-scale metabolic model of an organism or community that the file does not name: 4 reactions and 5 genes.

1. N-Acetyl-D-glucosamine-6-phosphate amidohydrolase, EC 3.5.1.25
   H2O + N-Acetyl-D-glucosamine 6-phosphate -> Acetate + D-Glucosamine phosphate  (cytosol)
   Genes: CP136423_1_3055
   KEGG R02059; MetaNetX MNXR95528

2. N-Acetyl-D-galactosamine 6-phosphate amidohydrolase, EC 3.5.1.25
   H2O + N-Acetyl-D-galactosamine 6-phosphate <-> Acetate + D-Galactosamine 6-phosphate  (cytosol)
   Genes: CP136423_1_3055
   KEGG R05168; MetaNetX MNXR109369

3. ATP:D-tagatose-6-phosphate 1-phosphotransferase, EC 2.7.1.11
   ATP + D-Tagatose 6-phosphate -> H+ + ADP + D-Tagatose 1,6-biphosphate  (cytosol)
   Genes: CP136423_1_1478 or CP136423_1_2987 or CP136423_1_44
   KEGG R03236; MetaNetX MNXR102509

4. D-tagatose 1,6-bisphosphate D-glyceraldehyde-3-phosphate-lyase (glycerone-phosphate-forming), EC 4.1.2.40
   D-Tagatose 1,6-biphosphate <-> Glycerone-phosphate + Glyceraldehyde3-phosphate  (cytosol)
   Genes: CP136423_1_1477
   KEGG R01069; MetaNetX MNXR104798

Genes: CP136423_1_1477, CP136423_1_3055, CP136423_1_1478, CP136423_1_2987, CP136423_1_44

Subsystem: D-galactosamine and N-acetyl-D-galactosamine degradation